# Vancomycin resistance - Chlamydia psittaci 01DC11
KEGG pathway chs01502
Organism: Chlamydia psittaci 01DC11 (Prokaryotes > Bacteria > Chlamydiota > Chlamydia)
Genes are placed on KEGG's reference pathway by orthology. The organism may not use every step.
Class: Human Diseases > Drug resistance: antimicrobial

Genes:
  murC (CPS0A_0929): UDP-N-acetylmuramate--alanine ligase [K01921; EC 6.3.2.4]
  murF (CPS0A_0935): UDP-N-acetylmuramoyl-tripeptide--D-alanyl-D-alanine ligase [K01929; EC 6.3.2.10]
  mraY (CPS0A_0934): phospho-N-acetylmuramoyl-pentapeptide-transferase [K01000; EC 2.7.8.13]
  CPS0A_0930: putative UDP-N-acetylglucosamine--N-acetylmuramyl-(pentapeptide) pyrophosphoryl-undecaprenol N-acetylglucosamine transferase [K02563; EC 2.4.1.227]
